Arginine biosynthesis - Cyanobacterium endosymbiont of Epithemia clementina
KEGG pathway ceec00220
Organism: Cyanobacterium endosymbiont of Epithemia clementina (Prokaryotes > Bacteria > Cyanobacteriota > unclassified Cyanobacteria)
Derived from the reference map by orthology, which does not show that the pathway is active here.
Only part of this genome's gene assignments is listed here.
Class: Metabolism > Amino acid metabolism

[Ornithine biosynthesis, glutamate => ornithine (module M00028, complete in this genome)]
1) L-Glutamate => N-Acetyl-L-glutamate. Acetyl-CoA + L-Glutamate <=> CoA + N-Acetyl-L-glutamate (R00259, EC 2.3.1.1). Catalysed by glutamate N-acetyltransferase / amino-acid N-acetyltransferase: argJ (P3F56_07710).
2) N-Acetyl-L-glutamate => N-Acetyl-L-glutamate 5-phosphate. ATP + N-Acetyl-L-glutamate <=> ADP + N-Acetyl-L-glutamate 5-phosphate (R02649, EC 2.7.2.8). Catalysed by acetylglutamate kinase: argB (P3F56_00930).
3) N-Acetyl-L-glutamate 5-phosphate => N-Acetyl-L-glutamate 5-semialdehyde. N-Acetyl-L-glutamate 5-semialdehyde + Orthophosphate + NADP+ <=> N-Acetyl-L-glutamate 5-phosphate + NADPH + H+ (R03443, EC 1.2.1.38). Catalysed by N-acetyl-gamma-glutamyl-phosphate reductase: argC (P3F56_09930).
4) N-Acetyl-L-glutamate 5-semialdehyde => N-Acetylornithine. N-Acetylornithine + 2-Oxoglutarate <=> N-Acetyl-L-glutamate 5-semialdehyde + L-Glutamate (R02283, EC 2.6.1.11). Catalysed by acetylornithine/N-succinyldiaminopimelate aminotransferase: P3F56_09505.
5) N-Acetylornithine <=> L-Ornithine. N-Acetylornithine + L-Glutamate <=> L-Ornithine + N-Acetyl-L-glutamate (R02282, EC 2.3.1.35). Catalysed by glutamate N-acetyltransferase / amino-acid N-acetyltransferase: argJ.

[Ornithine-ammonia cycle (module M00978, partly present)]
1) Ammonia => L-Glutamine. ATP + L-Glutamate + Ammonia <=> ADP + Orthophosphate + L-Glutamine (R00253, EC 6.3.1.2). Catalysed by glutamine synthetase: glnA (P3F56_08495).
2) L-Glutamine => Carbamoyl phosphate. 2 ATP + L-Glutamine + HCO3- + H2O <=> 2 ADP + Orthophosphate + L-Glutamate + Carbamoyl phosphate (R00575, EC 6.3.5.5). Catalysed by carbamoyl-phosphate synthase large subunit: carB (P3F56_09460); carbamoyl-phosphate synthase small subunit: carA (P3F56_04810).
3) Carbamoyl phosphate => L-Citrulline. Carbamoyl phosphate + L-Ornithine <=> Orthophosphate + L-Citrulline (R01398, EC 2.1.3.3). Catalysed by ornithine carbamoyltransferase: argF (P3F56_01740).
4) L-Citrulline => N-(L-Arginino)succinate. Reaction R01954.
5) N-(L-Arginino)succinate => L-Arginine. N-(L-Arginino)succinate <=> Fumarate + L-Arginine (R01086, EC 4.3.2.1). Catalysed by argininosuccinate lyase: argH (P3F56_01400).
6) L-Arginine => CO2 + Ammonia. Reaction R13308.

[Further reactions]
  L-Glutamine => Ammonia. L-Glutamine + H2O <=> L-Glutamate + Ammonia (R00256, EC 3.5.1.2, 6.3.5.5). Catalysed by carbamoyl-phosphate synthase large subunit: carB; carbamoyl-phosphate synthase small subunit: carA; phosphoribosylformylglycinamidine synthase subunit PurQ / glutaminase: purQ (P3F56_02260).
  2-Oxoglutarate => L-Glutamate. L-Aspartate + 2-Oxoglutarate <=> Oxaloacetate + L-Glutamate (R00355, EC 2.6.1.1). Catalysed by aspartate aminotransferase: P3F56_03765.

[Modules complete in this genome]
  Ornithine biosynthesis, glutamate => ornithine (M00028)
